AGORA2 Enterococcus faecalis B16457: Fatty acid oxidation
Organism: Enterococcus faecalis B16457
3 reactions and 5 genes.

1. Acetyl Coenzyme A Carboxylase, EC 6.4.1.2
   Acetyl-CoA + ATP + Bicarbonate => ADP + H+ + Malonyl-CoA + phosphate  (cytosol)
   Genes: Q95_RS17055
   Rhea 11311; KEGG R00742; MetaNetX MNXR95219

2. Malonyl Coenzyme A-Acp Transacylase, EC 2.3.1.85
   acyl carrier protein + Malonyl-CoA <=> CoA + Malonyl-[acyl-carrier protein]  (cytosol)
   Genes: Q95_RS05655
   MetaNetX MNXR35619

3. Acetyl Coenzyme A Acp Transacylase, EC 2.3.1.38
   acyl carrier protein + Acetyl-CoA <=> Acetyl-ACP + CoA  (cytosol)
   Genes: Q95_RS05640 and (Q95_RS05665 or Q95_RS16655)
   MetaNetX MNXR35617